AGORA2 Amazonia massiliensis MS4: Fatty acid synthesis
Organism: Amazonia massiliensis MS4
94 reactions and 17 genes.

reaction | equation | compartment | EC | gene rule | PMID
3-oxoacyl-[acyl-carrier-protein] synthase (n-C10:0) | H+ + Malonyl-[acyl-carrier protein] + Octanoyl-ACP (n-C8:0ACP) → 3-Oxodecanoyl-[acyl-carrier protein] + acyl carrier protein + CO2 | cytosol | 2.3.1.41 | Amazonia_massiliensis_MS4.RAST.CDS.374 and Amazonia_massiliensis_MS4.RAST.CDS.379 | -
3-oxoacyl-[acyl-carrier-protein] reductase (n-C10:0) | 3-Oxodecanoyl-[acyl-carrier protein] + H+ + NADPH ⇌ (R)-3-Hydroxydecanoyl-[acyl-carrier protein] + NADP+ | cytosol | 1.1.1.100 | Amazonia_massiliensis_MS4.RAST.CDS.694 or Amazonia_massiliensis_MS4.RAST.CDS.243 or Amazonia_massiliensis_MS4.RAST.CDS.241 or Amazonia_massiliensis_MS4.RAST.CDS.3122 or Amazonia_massiliensis_MS4.RAST.CDS.376 or Amazonia_massiliensis_MS4.RAST.CDS.902 or Amazonia_massiliensis_MS4.RAST.CDS.1503 or Amazonia_massiliensis_MS4.RAST.CDS.814 or Amazonia_massiliensis_MS4.RAST.CDS.201 or Amazonia_massiliensis_MS4.RAST.CDS.3772 or Amazonia_massiliensis_MS4.RAST.CDS.50 | -
10-methyl-undecanoyl-ACPmalonyl-[acyl-carrier-protein] C-acyltransferase (decarboxylating) | 10-methyl-undecanoyl-ACP + H+ + Malonyl-[acyl-carrier protein] → 12-methyl-3-oxo-tridecanoyl-ACP + acyl carrier protein + CO2 | cytosol | 2.3.1.41 | Amazonia_massiliensis_MS4.RAST.CDS.374 and Amazonia_massiliensis_MS4.RAST.CDS.379 | -
12-methyl-3-oxo-tridecanoyl-ACPNADP+ oxidoreductase | 12-methyl-3-oxo-tridecanoyl-ACP + H+ + NADPH ⇌ 12-methyl-3-hydroxy-tridecanoyl-ACP + NADP+ | cytosol | 1.1.1.100 | Amazonia_massiliensis_MS4.RAST.CDS.1503 or Amazonia_massiliensis_MS4.RAST.CDS.902 or Amazonia_massiliensis_MS4.RAST.CDS.814 or Amazonia_massiliensis_MS4.RAST.CDS.201 or Amazonia_massiliensis_MS4.RAST.CDS.3772 or Amazonia_massiliensis_MS4.RAST.CDS.50 or Amazonia_massiliensis_MS4.RAST.CDS.694 or Amazonia_massiliensis_MS4.RAST.CDS.243 or Amazonia_massiliensis_MS4.RAST.CDS.241 or Amazonia_massiliensis_MS4.RAST.CDS.3122 or Amazonia_massiliensis_MS4.RAST.CDS.376 | -
3-oxoacyl-[acyl-carrier-protein] synthase (n-C12:0) | Decanoyl-ACP (n-C10:0ACP) + H+ + Malonyl-[acyl-carrier protein] → 3-Oxododecanoyl-[acyl-carrier protein] + acyl carrier protein + CO2 | cytosol | 2.3.1.41 | Amazonia_massiliensis_MS4.RAST.CDS.374 and Amazonia_massiliensis_MS4.RAST.CDS.379 | -
3-oxoacyl-[acyl-carrier-protein] reductase (n-C12:0) | 3-Oxododecanoyl-[acyl-carrier protein] + H+ + NADPH ⇌ (R)-3-Hydroxydodecanoyl-[acyl-carrier protein] + NADP+ | cytosol | 1.1.1.100 | Amazonia_massiliensis_MS4.RAST.CDS.50 or Amazonia_massiliensis_MS4.RAST.CDS.3772 or Amazonia_massiliensis_MS4.RAST.CDS.201 or Amazonia_massiliensis_MS4.RAST.CDS.902 or Amazonia_massiliensis_MS4.RAST.CDS.1503 or Amazonia_massiliensis_MS4.RAST.CDS.814 or Amazonia_massiliensis_MS4.RAST.CDS.376 or Amazonia_massiliensis_MS4.RAST.CDS.3122 or Amazonia_massiliensis_MS4.RAST.CDS.241 or Amazonia_massiliensis_MS4.RAST.CDS.694 or Amazonia_massiliensis_MS4.RAST.CDS.243 | -
12-methyl-tridecanoyl-ACPmalonyl-[acyl-carrier-protein] C-acyltransferase (decarboxylating) | 12-methyl-tridecanoyl-ACP + H+ + Malonyl-[acyl-carrier protein] → 14-methyl-3-oxo-pentadecanoyl-ACP + acyl carrier protein + CO2 | cytosol | 2.3.1.41 | Amazonia_massiliensis_MS4.RAST.CDS.379 and Amazonia_massiliensis_MS4.RAST.CDS.374 | -
14-methyl-3-oxo-pentadecanoyl-ACPNADP+ oxidoreductase | 14-methyl-3-oxo-pentadecanoyl-ACP + H+ + NADPH ⇌ 14-methyl-3-hydroxy-pentadecanoyl-ACP + NADP+ | cytosol | 1.1.1.100 | Amazonia_massiliensis_MS4.RAST.CDS.3772 or Amazonia_massiliensis_MS4.RAST.CDS.201 or Amazonia_massiliensis_MS4.RAST.CDS.902 or Amazonia_massiliensis_MS4.RAST.CDS.1503 or Amazonia_massiliensis_MS4.RAST.CDS.814 or Amazonia_massiliensis_MS4.RAST.CDS.50 or Amazonia_massiliensis_MS4.RAST.CDS.3122 or Amazonia_massiliensis_MS4.RAST.CDS.241 or Amazonia_massiliensis_MS4.RAST.CDS.694 or Amazonia_massiliensis_MS4.RAST.CDS.243 or Amazonia_massiliensis_MS4.RAST.CDS.376 | -
3-oxoacyl-[acyl-carrier-protein] synthase (n-C14:0) | Dodecanoyl-ACP (n-C12:0ACP) + H+ + Malonyl-[acyl-carrier protein] → 3-Oxotetradecanoyl-[acyl-carrier protein] + acyl carrier protein + CO2 | cytosol | 2.3.1.41 | Amazonia_massiliensis_MS4.RAST.CDS.379 and Amazonia_massiliensis_MS4.RAST.CDS.374 | -
3-oxoacyl-[acyl-carrier-protein] reductase (n-C14:0) | 3-Oxotetradecanoyl-[acyl-carrier protein] + H+ + NADPH ⇌ (R)-3-Hydroxytetradecanoyl-[acyl-carrier protein] + NADP+ | cytosol | 1.1.1.100 | Amazonia_massiliensis_MS4.RAST.CDS.694 or Amazonia_massiliensis_MS4.RAST.CDS.243 or Amazonia_massiliensis_MS4.RAST.CDS.3122 or Amazonia_massiliensis_MS4.RAST.CDS.241 or Amazonia_massiliensis_MS4.RAST.CDS.376 or Amazonia_massiliensis_MS4.RAST.CDS.902 or Amazonia_massiliensis_MS4.RAST.CDS.1503 or Amazonia_massiliensis_MS4.RAST.CDS.814 or Amazonia_massiliensis_MS4.RAST.CDS.3772 or Amazonia_massiliensis_MS4.RAST.CDS.201 or Amazonia_massiliensis_MS4.RAST.CDS.50 | -
3-oxoacyl-[acyl-carrier-protein] synthase (n-C16:0) | H+ + Malonyl-[acyl-carrier protein] + Myristoyl-ACP (n-C14:0ACP) → 3-Oxohexadecanoyl-[acyl-carrier protein] + acyl carrier protein + CO2 | cytosol | 2.3.1.41 | Amazonia_massiliensis_MS4.RAST.CDS.379 and Amazonia_massiliensis_MS4.RAST.CDS.374 | -
3-oxoacyl-[acyl-carrier-protein] reductase (n-C16:0) | 3-Oxohexadecanoyl-[acyl-carrier protein] + H+ + NADPH ⇌ R-3-hydroxypalmitoyl-[acyl-carrier protein] + NADP+ | cytosol | 1.1.1.100 | Amazonia_massiliensis_MS4.RAST.CDS.376 or Amazonia_massiliensis_MS4.RAST.CDS.241 or Amazonia_massiliensis_MS4.RAST.CDS.3122 or Amazonia_massiliensis_MS4.RAST.CDS.243 or Amazonia_massiliensis_MS4.RAST.CDS.694 or Amazonia_massiliensis_MS4.RAST.CDS.50 or Amazonia_massiliensis_MS4.RAST.CDS.201 or Amazonia_massiliensis_MS4.RAST.CDS.3772 or Amazonia_massiliensis_MS4.RAST.CDS.902 or Amazonia_massiliensis_MS4.RAST.CDS.1503 or Amazonia_massiliensis_MS4.RAST.CDS.814 | -
3-oxoacyl-[acyl-carrier-protein] synthase (n-C18:0) | H+ + Malonyl-[acyl-carrier protein] + Palmitoyl-ACP (n-C16:0ACP) → 3-Oxooctadecanoyl-[acyl-carrier protein] + acyl carrier protein + CO2 | cytosol | 2.3.1.41 | Amazonia_massiliensis_MS4.RAST.CDS.379 and Amazonia_massiliensis_MS4.RAST.CDS.374 | -
3-oxoacyl-[acyl-carrier-protein] reductase (n-C18:0) | 3-Oxooctadecanoyl-[acyl-carrier protein] + H+ + NADPH ⇌ (R)-3-Hydroxyoctadecanoyl-[acyl-carrier protein] + NADP+ | cytosol | 1.1.1.100 | Amazonia_massiliensis_MS4.RAST.CDS.376 or Amazonia_massiliensis_MS4.RAST.CDS.694 or Amazonia_massiliensis_MS4.RAST.CDS.243 or Amazonia_massiliensis_MS4.RAST.CDS.3122 or Amazonia_massiliensis_MS4.RAST.CDS.241 or Amazonia_massiliensis_MS4.RAST.CDS.50 or Amazonia_massiliensis_MS4.RAST.CDS.1503 or Amazonia_massiliensis_MS4.RAST.CDS.902 or Amazonia_massiliensis_MS4.RAST.CDS.814 or Amazonia_massiliensis_MS4.RAST.CDS.3772 or Amazonia_massiliensis_MS4.RAST.CDS.201 | -
2-methylpropionyl-ACPmalonyl-[acyl-carrier-protein] C-acyltransferase (decarboxylating) | 2-methylpropionyl-ACP,isobutyryl-ACP + H+ + Malonyl-[acyl-carrier protein] → 4-methyl-3-oxo-pentanoyl-ACP + acyl carrier protein + CO2 | cytosol | 2.3.1.41 | Amazonia_massiliensis_MS4.RAST.CDS.374 and Amazonia_massiliensis_MS4.RAST.CDS.379 | -
4-methyl-3-oxo-pentanoyl-ACPNADP+ oxidoreductase | 4-methyl-3-oxo-pentanoyl-ACP + H+ + NADPH ⇌ 4-methyl-3-hydroxy-pentanoyl-ACP + NADP+ | cytosol | 1.1.1.100 | Amazonia_massiliensis_MS4.RAST.CDS.50 or Amazonia_massiliensis_MS4.RAST.CDS.201 or Amazonia_massiliensis_MS4.RAST.CDS.3772 or Amazonia_massiliensis_MS4.RAST.CDS.814 or Amazonia_massiliensis_MS4.RAST.CDS.1503 or Amazonia_massiliensis_MS4.RAST.CDS.902 or Amazonia_massiliensis_MS4.RAST.CDS.376 or Amazonia_massiliensis_MS4.RAST.CDS.241 or Amazonia_massiliensis_MS4.RAST.CDS.3122 or Amazonia_massiliensis_MS4.RAST.CDS.694 or Amazonia_massiliensis_MS4.RAST.CDS.243 | -
3-methylbutanoyl-ACPmalonyl-[acyl-carrier-protein] C-acyltransferase (decarboxylating) | 3-methylbutanoyl-ACP,isovaleryl-ACP + H+ + Malonyl-[acyl-carrier protein] → 5-methyl-3-oxo-hexanoyl-ACP + acyl carrier protein + CO2 | cytosol | 2.3.1.41 | Amazonia_massiliensis_MS4.RAST.CDS.374 and Amazonia_massiliensis_MS4.RAST.CDS.379 | -
5-methyl-3-oxo-hexanoyl-ACPNADP+ oxidoreductase | 5-methyl-3-oxo-hexanoyl-ACP + H+ + NADPH ⇌ 5-methyl-3-hydroxy-hexanoyl-ACP + NADP+ | cytosol | 1.1.1.100 | Amazonia_massiliensis_MS4.RAST.CDS.50 or Amazonia_massiliensis_MS4.RAST.CDS.201 or Amazonia_massiliensis_MS4.RAST.CDS.3772 or Amazonia_massiliensis_MS4.RAST.CDS.1503 or Amazonia_massiliensis_MS4.RAST.CDS.902 or Amazonia_massiliensis_MS4.RAST.CDS.814 or Amazonia_massiliensis_MS4.RAST.CDS.376 or Amazonia_massiliensis_MS4.RAST.CDS.241 or Amazonia_massiliensis_MS4.RAST.CDS.3122 or Amazonia_massiliensis_MS4.RAST.CDS.694 or Amazonia_massiliensis_MS4.RAST.CDS.243 | -
5-methyl-3-hydroxy-hexanoyl-ACP hydro-lyase | 5-methyl-3-hydroxy-hexanoyl-ACP → 5-methyl-trans-hex-2-enoyl-ACP + H2O | cytosol | 4.2.1.59 | - | -
5mthex2eACP[c][e]:nad[c]P+ oxidoreductase (A-specific) | 5-methyl-trans-hex-2-enoyl-ACP + H+ + NADPH → 5-methyl-hexanoyl-ACP + NADP+ | cytosol | 1.3.1.10 | - | -
5-methyl-hexanoyl-ACPmalonyl-[acyl-carrier-protein] C-acyltransferase (decarboxylating) | 5-methyl-hexanoyl-ACP + H+ + Malonyl-[acyl-carrier protein] → 7-methyl-3-oxo-octanoyl-ACP + acyl carrier protein + CO2 | cytosol | 2.3.1.41 | Amazonia_massiliensis_MS4.RAST.CDS.374 and Amazonia_massiliensis_MS4.RAST.CDS.379 | -
7-methyl-3-oxo-octanoyl-ACPNADP+ oxidoreductase | 7-methyl-3-oxo-octanoyl-ACP + H+ + NADPH ⇌ 7-methyl-3-hydroxy-octanoyl-ACP + NADP+ | cytosol | 1.1.1.100 | Amazonia_massiliensis_MS4.RAST.CDS.376 or Amazonia_massiliensis_MS4.RAST.CDS.241 or Amazonia_massiliensis_MS4.RAST.CDS.3122 or Amazonia_massiliensis_MS4.RAST.CDS.694 or Amazonia_massiliensis_MS4.RAST.CDS.243 or Amazonia_massiliensis_MS4.RAST.CDS.50 or Amazonia_massiliensis_MS4.RAST.CDS.3772 or Amazonia_massiliensis_MS4.RAST.CDS.201 or Amazonia_massiliensis_MS4.RAST.CDS.814 or Amazonia_massiliensis_MS4.RAST.CDS.1503 or Amazonia_massiliensis_MS4.RAST.CDS.902 | -
7-methyl-3-hydroxy-octanoyl-ACP hydro-lyase | 7-methyl-3-hydroxy-octanoyl-ACP → 7-methyl-trans-oct-2-enoyl-ACP + H2O | cytosol | 4.2.1.59 | - | -
7mtoct2eACP[c][e]:nad[c]P+ oxidoreductase (A-specific) | 7-methyl-trans-oct-2-enoyl-ACP + H+ + NADPH → 7-methyl-octanoyl-ACP + NADP+ | cytosol | 1.3.1.10 | - | -
7-methyl-octanoyl-ACPmalonyl-[acyl-carrier-protein] C-acyltransferase (decarboxylating) | 7-methyl-octanoyl-ACP + H+ + Malonyl-[acyl-carrier protein] → 9-methyl-3-oxo-decanoyl-ACP + acyl carrier protein + CO2 | cytosol | 2.3.1.41 | Amazonia_massiliensis_MS4.RAST.CDS.379 and Amazonia_massiliensis_MS4.RAST.CDS.374 | -
9-methyl-3-oxo-decanoyl-ACPNADP+ oxidoreductase | 9-methyl-3-oxo-decanoyl-ACP + H+ + NADPH ⇌ 9-methyl-3-hydroxy-decanoyl-ACP + NADP+ | cytosol | 1.1.1.100 | Amazonia_massiliensis_MS4.RAST.CDS.376 or Amazonia_massiliensis_MS4.RAST.CDS.241 or Amazonia_massiliensis_MS4.RAST.CDS.3122 or Amazonia_massiliensis_MS4.RAST.CDS.694 or Amazonia_massiliensis_MS4.RAST.CDS.243 or Amazonia_massiliensis_MS4.RAST.CDS.50 or Amazonia_massiliensis_MS4.RAST.CDS.201 or Amazonia_massiliensis_MS4.RAST.CDS.3772 or Amazonia_massiliensis_MS4.RAST.CDS.814 or Amazonia_massiliensis_MS4.RAST.CDS.1503 or Amazonia_massiliensis_MS4.RAST.CDS.902 | -
9-methyl-3-hydroxy-decanoyl-ACP hydro-lyase | 9-methyl-3-hydroxy-decanoyl-ACP → 9-methyl-trans-dec-2-enoyl-ACP + H2O | cytosol | 4.2.1.59 | - | -
9-methyl-trans-dec-2-enoyl-ACPNAD+ oxidoreductase (A-specific) | 9-methyl-trans-dec-2-enoyl-ACP + H+ + NADH → 9-methyl-decanoyl-ACP + NAD+ | cytosol | 1.3.1.9 | - | -
9-methyl-decanoyl-ACPmalonyl-[acyl-carrier-protein] C-acyltransferase (decarboxylating) | 9-methyl-decanoyl-ACP + H+ + Malonyl-[acyl-carrier protein] → 11-methyl-3-oxo-dodecanoyl-ACP + acyl carrier protein + CO2 | cytosol | 2.3.1.41 | Amazonia_massiliensis_MS4.RAST.CDS.374 and Amazonia_massiliensis_MS4.RAST.CDS.379 | -
11-methyl-3-oxo-dodecanoyl-ACPNADP+ oxidoreductase | 11-methyl-3-oxo-dodecanoyl-ACP + H+ + NADPH ⇌ 11-methyl-3-hydroxy-dodecanoyl-ACP + NADP+ | cytosol | 1.1.1.100 | Amazonia_massiliensis_MS4.RAST.CDS.694 or Amazonia_massiliensis_MS4.RAST.CDS.243 or Amazonia_massiliensis_MS4.RAST.CDS.3122 or Amazonia_massiliensis_MS4.RAST.CDS.241 or Amazonia_massiliensis_MS4.RAST.CDS.376 or Amazonia_massiliensis_MS4.RAST.CDS.814 or Amazonia_massiliensis_MS4.RAST.CDS.1503 or Amazonia_massiliensis_MS4.RAST.CDS.902 or Amazonia_massiliensis_MS4.RAST.CDS.3772 or Amazonia_massiliensis_MS4.RAST.CDS.201 or Amazonia_massiliensis_MS4.RAST.CDS.50 | -
11-methyl-3-hydroxy-dodecanoyl-ACP hydro-lyase | 11-methyl-3-hydroxy-dodecanoyl-ACP → 11-methyl-trans-dodec-2-enoyl-ACP + H2O | cytosol | 4.2.1.59 | - | -
11-methyl-trans-dodec-2-enoyl-ACPNAD+ oxidoreductase (A-specific) | 11-methyl-trans-dodec-2-enoyl-ACP + H+ + NADH → 11-methyl-dodecanoyl-ACP + NAD+ | cytosol | 1.3.1.9 | - | -
11-methyl-dodecanoyl-ACPmalonyl-[acyl-carrier-protein] C-acyltransferase (decarboxylating) | 11-methyl-dodecanoyl-ACP + H+ + Malonyl-[acyl-carrier protein] → 13-methyl-3-oxo-tetra-decanoyl-ACP + acyl carrier protein + CO2 | cytosol | 2.3.1.41 | Amazonia_massiliensis_MS4.RAST.CDS.374 and Amazonia_massiliensis_MS4.RAST.CDS.379 | -
13-methyl-3-oxo-tetra-decanoyl-ACPNADP+ oxidoreductase | 13-methyl-3-oxo-tetra-decanoyl-ACP + H+ + NADPH ⇌ 13-methyl-3-hydroxy-tetra-decanoyl-ACP + NADP+ | cytosol | 1.1.1.100 | Amazonia_massiliensis_MS4.RAST.CDS.241 or Amazonia_massiliensis_MS4.RAST.CDS.3122 or Amazonia_massiliensis_MS4.RAST.CDS.694 or Amazonia_massiliensis_MS4.RAST.CDS.243 or Amazonia_massiliensis_MS4.RAST.CDS.376 or Amazonia_massiliensis_MS4.RAST.CDS.3772 or Amazonia_massiliensis_MS4.RAST.CDS.201 or Amazonia_massiliensis_MS4.RAST.CDS.814 or Amazonia_massiliensis_MS4.RAST.CDS.1503 or Amazonia_massiliensis_MS4.RAST.CDS.902 or Amazonia_massiliensis_MS4.RAST.CDS.50 | -
13-methyl-3-hydroxy-tetra-decanoyl-ACP hydro-lyase | 13-methyl-3-hydroxy-tetra-decanoyl-ACP → 13-methyl-trans-tetra-dec-2-enoyl-ACP + H2O | cytosol | 4.2.1.59 | - | -
13-methyl-trans-tetra-dec-2-enoyl-ACPNAD+ oxidoreductase (A-specific) | 13-methyl-trans-tetra-dec-2-enoyl-ACP + H+ + NADH → 13-methyl-tetra-decanoyl-ACP + NAD+ | cytosol | 1.3.1.9 | - | -
13-methyl-tetra-decanoyl-ACPmalonyl-[acyl-carrier-protein] C-acyltransferase (decarboxylating) | 13-methyl-tetra-decanoyl-ACP + H+ + Malonyl-[acyl-carrier protein] → 15-methyl-3-oxo-hexa-decanoyl-ACP + acyl carrier protein + CO2 | cytosol | 2.3.1.41 | Amazonia_massiliensis_MS4.RAST.CDS.379 and Amazonia_massiliensis_MS4.RAST.CDS.374 | -
15-methyl-3-oxo-hexa-decanoyl-ACPNADP+ oxidoreductase | 15-methyl-3-oxo-hexa-decanoyl-ACP + H+ + NADPH ⇌ 15-methyl-3-hydroxy-hexa-decanoyl-ACP + NADP+ | cytosol | 1.1.1.100 | Amazonia_massiliensis_MS4.RAST.CDS.376 or Amazonia_massiliensis_MS4.RAST.CDS.241 or Amazonia_massiliensis_MS4.RAST.CDS.3122 or Amazonia_massiliensis_MS4.RAST.CDS.694 or Amazonia_massiliensis_MS4.RAST.CDS.243 or Amazonia_massiliensis_MS4.RAST.CDS.50 or Amazonia_massiliensis_MS4.RAST.CDS.201 or Amazonia_massiliensis_MS4.RAST.CDS.3772 or Amazonia_massiliensis_MS4.RAST.CDS.814 or Amazonia_massiliensis_MS4.RAST.CDS.1503 or Amazonia_massiliensis_MS4.RAST.CDS.902 | -
15-methyl-3-hydroxy-hexa-decanoyl-ACP hydro-lyase | 15-methyl-3-hydroxy-hexa-decanoyl-ACP → 15-methyl-trans-hexa-dec-2-enoyl-ACP + H2O | cytosol | 4.2.1.59 | - | -
15mtpalm2eACP[c][e]:nad[c]P+ oxidoreductase (A-specific) | 15-methyl-trans-hexa-dec-2-enoyl-ACP + H+ + NADPH → 15-methyl-hexa-decanoyl-ACP + NADP+ | cytosol | 1.3.1.10 | - | -
4-methyl-3-oxo-hexanoyl-ACPmalonyl-[acyl-carrier-protein] C-acyltransferase (decarboxylating) | 2-methylbutanoyl-ACP,2-methylbutyryl-ACP + H+ + Malonyl-[acyl-carrier protein] → 4-methyl-3-oxo-hexanoyl-ACP + acyl carrier protein + CO2 | cytosol | 2.3.1.41 | Amazonia_massiliensis_MS4.RAST.CDS.379 and Amazonia_massiliensis_MS4.RAST.CDS.374 | -
4-methyl-3-oxo-hexanoyl-ACPNADP+ oxidoreductase | 4-methyl-3-oxo-hexanoyl-ACP + H+ + NADPH ⇌ 4-methyl-3-hydroxy-hexanoyl-ACP + NADP+ | cytosol | 1.1.1.100 | Amazonia_massiliensis_MS4.RAST.CDS.243 or Amazonia_massiliensis_MS4.RAST.CDS.694 or Amazonia_massiliensis_MS4.RAST.CDS.241 or Amazonia_massiliensis_MS4.RAST.CDS.3122 or Amazonia_massiliensis_MS4.RAST.CDS.376 or Amazonia_massiliensis_MS4.RAST.CDS.1503 or Amazonia_massiliensis_MS4.RAST.CDS.814 or Amazonia_massiliensis_MS4.RAST.CDS.902 or Amazonia_massiliensis_MS4.RAST.CDS.3772 or Amazonia_massiliensis_MS4.RAST.CDS.201 or Amazonia_massiliensis_MS4.RAST.CDS.50 | -
4-methyl-3-hydroxy-hexanoyl-ACP hydro-lyase | 4-methyl-3-hydroxy-hexanoyl-ACP → 4-methyl-trans-hex-2-enoyl-ACP + H2O | cytosol | 4.2.1.59 | - | -
4mthex2eACP[c][e]:nad[c]P+ oxidoreductase (A-specific) | 4-methyl-trans-hex-2-enoyl-ACP + H+ + NADPH → 4-methyl-hexanoyl-ACP + NADP+ | cytosol | 1.3.1.10 | - | -
4-methyl-hexanoyl-ACPmalonyl-[acyl-carrier-protein] C-acyltransferase (decarboxylating) | 4-methyl-hexanoyl-ACP + H+ + Malonyl-[acyl-carrier protein] → 6-methyl-3-oxo-octanoyl-ACP + acyl carrier protein + CO2 | cytosol | 2.3.1.41 | Amazonia_massiliensis_MS4.RAST.CDS.374 and Amazonia_massiliensis_MS4.RAST.CDS.379 | -
6-methyl-3-oxo-octanoyl-ACPNADP+ oxidoreductase | 6-methyl-3-oxo-octanoyl-ACP + H+ + NADPH ⇌ 6-methyl-3-hydroxy-octanoyl-ACP + NADP+ | cytosol | 1.1.1.100 | Amazonia_massiliensis_MS4.RAST.CDS.1503 or Amazonia_massiliensis_MS4.RAST.CDS.902 or Amazonia_massiliensis_MS4.RAST.CDS.814 or Amazonia_massiliensis_MS4.RAST.CDS.201 or Amazonia_massiliensis_MS4.RAST.CDS.3772 or Amazonia_massiliensis_MS4.RAST.CDS.50 or Amazonia_massiliensis_MS4.RAST.CDS.243 or Amazonia_massiliensis_MS4.RAST.CDS.694 or Amazonia_massiliensis_MS4.RAST.CDS.241 or Amazonia_massiliensis_MS4.RAST.CDS.3122 or Amazonia_massiliensis_MS4.RAST.CDS.376 | -
6-methyl-3-hydroxy-octanoyl-ACP hydro-lyase | 6-methyl-3-hydroxy-octanoyl-ACP → 6-methyl-trans-oct-2-enoyl-ACP + H2O | cytosol | 4.2.1.59 | - | -
6mtoct2eACP[c][e]:nad[c]P+ oxidoreductase (A-specific) | 6-methyl-trans-oct-2-enoyl-ACP + H+ + NADPH → 6-methyl-octanoyl-ACP + NADP+ | cytosol | 1.3.1.10 | - | -
6-methyl-octanoyl-ACPmalonyl-[acyl-carrier-protein] C-acyltransferase (decarboxylating) | 6-methyl-octanoyl-ACP + H+ + Malonyl-[acyl-carrier protein] → 8-methyl-3-oxo-decanoyl-ACP + acyl carrier protein + CO2 | cytosol | 2.3.1.41 | Amazonia_massiliensis_MS4.RAST.CDS.379 and Amazonia_massiliensis_MS4.RAST.CDS.374 | -
8-methyl-3-oxo-decanoyl-ACPNADP+ oxidoreductase | 8-methyl-3-oxo-decanoyl-ACP + H+ + NADPH ⇌ 8-methyl-3-hydroxy-decanoyl-ACP + NADP+ | cytosol | 1.1.1.100 | Amazonia_massiliensis_MS4.RAST.CDS.243 or Amazonia_massiliensis_MS4.RAST.CDS.694 or Amazonia_massiliensis_MS4.RAST.CDS.241 or Amazonia_massiliensis_MS4.RAST.CDS.3122 or Amazonia_massiliensis_MS4.RAST.CDS.376 or Amazonia_massiliensis_MS4.RAST.CDS.902 or Amazonia_massiliensis_MS4.RAST.CDS.1503 or Amazonia_massiliensis_MS4.RAST.CDS.814 or Amazonia_massiliensis_MS4.RAST.CDS.201 or Amazonia_massiliensis_MS4.RAST.CDS.3772 or Amazonia_massiliensis_MS4.RAST.CDS.50 | -
8-methyl-3-hydroxy-decanoyl-ACP hydro-lyase | 8-methyl-3-hydroxy-decanoyl-ACP → 8-methyl-trans-dec-2-enoyl-ACP + H2O | cytosol | 4.2.1.59 | - | -
8mtdec2eACP[c][e]:nad[c]P+ oxidoreductase (A-specific) | 8-methyl-trans-dec-2-enoyl-ACP + H+ + NADPH → 8-methyl-decanoyl-ACP + NADP+ | cytosol | 1.3.1.10 | - | -
8-methyl-decanoyl-ACPmalonyl-[acyl-carrier-protein] C-acyltransferase (decarboxylating) | 8-methyl-decanoyl-ACP + H+ + Malonyl-[acyl-carrier protein] → 10-methyl-3-oxo-dodecanoyl-ACP + acyl carrier protein + CO2 | cytosol | 2.3.1.41 | Amazonia_massiliensis_MS4.RAST.CDS.374 and Amazonia_massiliensis_MS4.RAST.CDS.379 | -
10-methyl-3-oxo-dodecanoyl-ACPNADP+ oxidoreductase | 10-methyl-3-oxo-dodecanoyl-ACP + H+ + NADPH ⇌ 10-methyl-3-hydroxy-dodecanoyl-ACP + NADP+ | cytosol | 1.1.1.100 | Amazonia_massiliensis_MS4.RAST.CDS.376 or Amazonia_massiliensis_MS4.RAST.CDS.3122 or Amazonia_massiliensis_MS4.RAST.CDS.241 or Amazonia_massiliensis_MS4.RAST.CDS.243 or Amazonia_massiliensis_MS4.RAST.CDS.694 or Amazonia_massiliensis_MS4.RAST.CDS.50 or Amazonia_massiliensis_MS4.RAST.CDS.3772 or Amazonia_massiliensis_MS4.RAST.CDS.201 or Amazonia_massiliensis_MS4.RAST.CDS.1503 or Amazonia_massiliensis_MS4.RAST.CDS.902 or Amazonia_massiliensis_MS4.RAST.CDS.814 | -
10-methyl-3-hydroxy-dodecanoyl-ACP hydro-lyase | 10-methyl-3-hydroxy-dodecanoyl-ACP → 10-methyl-trans-dodec-2-enoyl-ACP + H2O | cytosol | 4.2.1.59 | - | -
10mtddec2eACP[c][e]:nad[c]P+ oxidoreductase (A-specific) | 10-methyl-trans-dodec-2-enoyl-ACP + H+ + NADPH → 10-methyl-dodecanoyl-ACP + NADP+ | cytosol | 1.3.1.10 | - | -
10-methyl-dodecanoyl-ACPmalonyl-[acyl-carrier-protein] C-acyltransferase (decarboxylating) | 10-methyl-dodecanoyl-ACP + H+ + Malonyl-[acyl-carrier protein] → 12-methyl-3-oxo-tetra-decanoyl-ACP + acyl carrier protein + CO2 | cytosol | 2.3.1.41 | Amazonia_massiliensis_MS4.RAST.CDS.374 and Amazonia_massiliensis_MS4.RAST.CDS.379 | -
12-methyl-3-oxo-tetra-decanoyl-ACPNADP+ oxidoreductase | 12-methyl-3-oxo-tetra-decanoyl-ACP + H+ + NADPH ⇌ 12-methyl-3-hydroxy-tetra-decanoyl-ACP + NADP+ | cytosol | 1.1.1.100 | Amazonia_massiliensis_MS4.RAST.CDS.50 or Amazonia_massiliensis_MS4.RAST.CDS.3772 or Amazonia_massiliensis_MS4.RAST.CDS.201 or Amazonia_massiliensis_MS4.RAST.CDS.1503 or Amazonia_massiliensis_MS4.RAST.CDS.814 or Amazonia_massiliensis_MS4.RAST.CDS.902 or Amazonia_massiliensis_MS4.RAST.CDS.376 or Amazonia_massiliensis_MS4.RAST.CDS.241 or Amazonia_massiliensis_MS4.RAST.CDS.3122 or Amazonia_massiliensis_MS4.RAST.CDS.694 or Amazonia_massiliensis_MS4.RAST.CDS.243 | -
12-methyl-3-hydroxy-tetra-decanoyl-ACP hydro-lyase | 12-methyl-3-hydroxy-tetra-decanoyl-ACP → 12-methyl-trans-tetra-dec-2-enoyl-ACP + H2O | cytosol | 4.2.1.59 | - | -
12-methyl-trans-tetra-dec-2-enoyl-ACPNAD+ oxidoreductase (A-specific) | 12-methyl-trans-tetra-dec-2-enoyl-ACP + H+ + NADH → 12-methyl-tetra-decanoyl-ACP + NAD+ | cytosol | 1.3.1.9 | - | -
12-methyl-tetra-decanoyl-ACPmalonyl-[acyl-carrier-protein] C-acyltransferase (decarboxylating) | 12-methyl-tetra-decanoyl-ACP + H+ + Malonyl-[acyl-carrier protein] → 14-methyl-3-oxo-hexa-decanoyl-ACP + acyl carrier protein + CO2 | cytosol | 2.3.1.41 | Amazonia_massiliensis_MS4.RAST.CDS.379 and Amazonia_massiliensis_MS4.RAST.CDS.374 | -
14-methyl-3-oxo-hexa-decanoyl-ACPNADP+ oxidoreductase | 14-methyl-3-oxo-hexa-decanoyl-ACP + H+ + NADPH ⇌ 14-methyl-3-hydroxy-hexa-decanoyl-ACP + NADP+ | cytosol | 1.1.1.100 | Amazonia_massiliensis_MS4.RAST.CDS.50 or Amazonia_massiliensis_MS4.RAST.CDS.1503 or Amazonia_massiliensis_MS4.RAST.CDS.814 or Amazonia_massiliensis_MS4.RAST.CDS.902 or Amazonia_massiliensis_MS4.RAST.CDS.201 or Amazonia_massiliensis_MS4.RAST.CDS.3772 or Amazonia_massiliensis_MS4.RAST.CDS.376 or Amazonia_massiliensis_MS4.RAST.CDS.243 or Amazonia_massiliensis_MS4.RAST.CDS.694 or Amazonia_massiliensis_MS4.RAST.CDS.241 or Amazonia_massiliensis_MS4.RAST.CDS.3122 | -
14-methyl-3-hydroxy-hexa-decanoyl-ACP hydro-lyase | 14-methyl-3-hydroxy-hexa-decanoyl-ACP → 14-methyl-trans-hexa-dec-2-enoyl-ACP + H2O | cytosol | 4.2.1.59 | - | -
14mtpalm2eACP[c][e]:nad[c]P+ oxidoreductase (A-specific) | 14-methyl-trans-hexa-dec-2-enoyl-ACP + H+ + NADPH → 14-methyl-hexa-decanoyl-ACP + NADP+ | cytosol | 1.3.1.10 | - | -
4-methyl-pentanoyl-ACPmalonyl-[acyl-carrier-protein] C-acyltransferase (decarboxylating) | 4-methyl-pentanoyl-ACP + H+ + Malonyl-[acyl-carrier protein] → 6-methyl-3-oxo-heptanoyl-ACP + acyl carrier protein + CO2 | cytosol | 2.3.1.41 | Amazonia_massiliensis_MS4.RAST.CDS.379 and Amazonia_massiliensis_MS4.RAST.CDS.374 | -
6-methyl-3-oxo-heptanoyl-ACPNADP+ oxidoreductase | 6-methyl-3-oxo-heptanoyl-ACP + H+ + NADPH ⇌ 6-methyl-3-hydroxy-heptanoyl-ACP + NADP+ | cytosol | 1.1.1.100 | Amazonia_massiliensis_MS4.RAST.CDS.50 or Amazonia_massiliensis_MS4.RAST.CDS.902 or Amazonia_massiliensis_MS4.RAST.CDS.1503 or Amazonia_massiliensis_MS4.RAST.CDS.814 or Amazonia_massiliensis_MS4.RAST.CDS.3772 or Amazonia_massiliensis_MS4.RAST.CDS.201 or Amazonia_massiliensis_MS4.RAST.CDS.376 or Amazonia_massiliensis_MS4.RAST.CDS.694 or Amazonia_massiliensis_MS4.RAST.CDS.243 or Amazonia_massiliensis_MS4.RAST.CDS.241 or Amazonia_massiliensis_MS4.RAST.CDS.3122 | -
3-oxoacyl-[acyl-carrier-protein] synthase (n-C6:0) | Butyryl-ACP (n-C4:0ACP) + H+ + Malonyl-[acyl-carrier protein] → 3-Oxohexanoyl-[acyl-carrier protein] + acyl carrier protein + CO2 | cytosol | 2.3.1.41 | Amazonia_massiliensis_MS4.RAST.CDS.379 and Amazonia_massiliensis_MS4.RAST.CDS.374 | -
3-oxoacyl-[acyl-carrier-protein] reductase (n-C6:0) | 3-Oxohexanoyl-[acyl-carrier protein] + H+ + NADPH ⇌ (R)-3-Hydroxyhexanoyl-[acyl-carrier protein] + NADP+ | cytosol | 1.1.1.100 | Amazonia_massiliensis_MS4.RAST.CDS.201 or Amazonia_massiliensis_MS4.RAST.CDS.3772 or Amazonia_massiliensis_MS4.RAST.CDS.902 or Amazonia_massiliensis_MS4.RAST.CDS.1503 or Amazonia_massiliensis_MS4.RAST.CDS.814 or Amazonia_massiliensis_MS4.RAST.CDS.50 or Amazonia_massiliensis_MS4.RAST.CDS.241 or Amazonia_massiliensis_MS4.RAST.CDS.3122 or Amazonia_massiliensis_MS4.RAST.CDS.694 or Amazonia_massiliensis_MS4.RAST.CDS.243 or Amazonia_massiliensis_MS4.RAST.CDS.376 | -
6-methyl-heptanoyl-ACPmalonyl-[acyl-carrier-protein] C-acyltransferase (decarboxylating) | 6-methyl-heptanoyl-ACP + H+ + Malonyl-[acyl-carrier protein] → 8-methyl-3-oxo-nonanoyl-ACP + acyl carrier protein + CO2 | cytosol | 2.3.1.41 | Amazonia_massiliensis_MS4.RAST.CDS.374 and Amazonia_massiliensis_MS4.RAST.CDS.379 | -
8-methyl-3-oxo-nonanoyl-ACPNADP+ oxidoreductase | 8-methyl-3-oxo-nonanoyl-ACP + H+ + NADPH ⇌ 8-methyl-3-hydroxy-nonanoyl-ACP + NADP+ | cytosol | 1.1.1.100 | Amazonia_massiliensis_MS4.RAST.CDS.50 or Amazonia_massiliensis_MS4.RAST.CDS.201 or Amazonia_massiliensis_MS4.RAST.CDS.3772 or Amazonia_massiliensis_MS4.RAST.CDS.1503 or Amazonia_massiliensis_MS4.RAST.CDS.902 or Amazonia_massiliensis_MS4.RAST.CDS.814 or Amazonia_massiliensis_MS4.RAST.CDS.376 or Amazonia_massiliensis_MS4.RAST.CDS.3122 or Amazonia_massiliensis_MS4.RAST.CDS.241 or Amazonia_massiliensis_MS4.RAST.CDS.694 or Amazonia_massiliensis_MS4.RAST.CDS.243 | -
3-oxoacyl-[acyl-carrier-protein] synthase (n-C8:0) | H+ + Hexanoyl-ACP (n-C6:0ACP) + Malonyl-[acyl-carrier protein] → 3-Oxooctanoyl-[acyl-carrier protein] + acyl carrier protein + CO2 | cytosol | 2.3.1.41 | Amazonia_massiliensis_MS4.RAST.CDS.379 and Amazonia_massiliensis_MS4.RAST.CDS.374 | -
3-oxoacyl-[acyl-carrier-protein] reductase (n-C8:0) | 3-Oxooctanoyl-[acyl-carrier protein] + H+ + NADPH ⇌ (R)-3-Hydroxyoctanoyl-[acyl-carrier protein] + NADP+ | cytosol | 1.1.1.100 | Amazonia_massiliensis_MS4.RAST.CDS.50 or Amazonia_massiliensis_MS4.RAST.CDS.902 or Amazonia_massiliensis_MS4.RAST.CDS.1503 or Amazonia_massiliensis_MS4.RAST.CDS.814 or Amazonia_massiliensis_MS4.RAST.CDS.3772 or Amazonia_massiliensis_MS4.RAST.CDS.201 or Amazonia_massiliensis_MS4.RAST.CDS.376 or Amazonia_massiliensis_MS4.RAST.CDS.694 or Amazonia_massiliensis_MS4.RAST.CDS.243 or Amazonia_massiliensis_MS4.RAST.CDS.241 or Amazonia_massiliensis_MS4.RAST.CDS.3122 | -
8-methyl-nonanoyl-ACPmalonyl-[acyl-carrier-protein] C-acyltransferase (decarboxylating) | 8-methyl-nonanoyl-ACP + H+ + Malonyl-[acyl-carrier protein] → 10-methyl-3-oxo-undecanoyl-ACP + acyl carrier protein + CO2 | cytosol | 2.3.1.41 | Amazonia_massiliensis_MS4.RAST.CDS.374 and Amazonia_massiliensis_MS4.RAST.CDS.379 | -
10-methyl-3-oxo-undecanoyl-ACPNADP+ oxidoreductase | 10-methyl-3-oxo-undecanoyl-ACP + H+ + NADPH ⇌ 10-methyl-3-hydroxy-undecanoyl-ACP + NADP+ | cytosol | 1.1.1.100 | Amazonia_massiliensis_MS4.RAST.CDS.3772 or Amazonia_massiliensis_MS4.RAST.CDS.201 or Amazonia_massiliensis_MS4.RAST.CDS.1503 or Amazonia_massiliensis_MS4.RAST.CDS.902 or Amazonia_massiliensis_MS4.RAST.CDS.814 or Amazonia_massiliensis_MS4.RAST.CDS.50 or Amazonia_massiliensis_MS4.RAST.CDS.241 or Amazonia_massiliensis_MS4.RAST.CDS.3122 or Amazonia_massiliensis_MS4.RAST.CDS.694 or Amazonia_massiliensis_MS4.RAST.CDS.243 or Amazonia_massiliensis_MS4.RAST.CDS.376 | -
3-hydroxyacyl-CoA dehydratase (3-hydroxyisobutyryl-CoA) | 2-Methylprop-2-enoyl-CoA + H2O → (S)-3-Hydroxyisobutyryl-CoA | cytosol | 4.2.1.17 | Amazonia_massiliensis_MS4.RAST.CDS.3360 | -
3-hydroxyacyl-CoA ((R)-3-hydroxybutanoyl-CoA) | (R)-3-hydroxybutanoyl-CoA(4-) ⇌ crotonoyl-CoA(4-) + H2O | cytosol | 4.2.1.55 | Amazonia_massiliensis_MS4.RAST.CDS.1892 | -
3-hydroxyacyl-CoA dehydratase (3-hydroxybutanoyl-CoA) | (S)-3-hydroxybutanoyl-CoA(4-) ⇌ crotonoyl-CoA(4-) + H2O | cytosol | 4.2.1.17 | Amazonia_massiliensis_MS4.RAST.CDS.3360 | -
2-Methylprop-2-enoyl-CoA (2-Methylbut-2-enoyl-CoA) | 2-methylcrotonoyl-CoA(4-) + H2O ⇌ (2S,3S)-3-hydroxy-2-methylbutanoyl-CoA(4-) | cytosol | 4.2.1.17 | Amazonia_massiliensis_MS4.RAST.CDS.3360 | -
3-hydroxyacyl-CoA dehydrogenase (2-Methylacetoacetyl-CoA) | (2S,3S)-3-hydroxy-2-methylbutanoyl-CoA(4-) + NAD+ ⇌ 2-methylacetoacetyl-CoA(4-) + H+ + NADH | cytosol | 1.1.1.35 | (Amazonia_massiliensis_MS4.RAST.CDS.1893 or Amazonia_massiliensis_MS4.RAST.CDS.240) and unknown gene | -
3-hydroxyacyl-CoA dehydrogenase (acetoacetyl-CoA) | Acetoacetyl-CoA + H+ + NADH ⇌ (S)-3-hydroxybutanoyl-CoA(4-) + NAD+ | cytosol | 1.1.1.35 | unknown gene and (Amazonia_massiliensis_MS4.RAST.CDS.1893 or Amazonia_massiliensis_MS4.RAST.CDS.240) | -
3-hydroxyacyl-CoA dehydrogenase (3-oxohexanoyl-CoA) | 3-Oxohexanoyl-CoA + H+ + NADH ⇌ (S)-3-Hydroxyhexanoyl-CoA + NAD+ | cytosol | 1.1.1.35 | unknown gene and (Amazonia_massiliensis_MS4.RAST.CDS.1893 or Amazonia_massiliensis_MS4.RAST.CDS.240) | -
3-hydroxyacyl-CoA dehydrogenase (3-oxooctanoyl-CoA) | 3-Oxooctanoyl-CoA + H+ + NADH ⇌ (S)-3-Hydroxyoctanoyl-CoA + NAD+ | cytosol | 1.1.1.35 | (Amazonia_massiliensis_MS4.RAST.CDS.240 or Amazonia_massiliensis_MS4.RAST.CDS.1893) and unknown gene | -
3-hydroxyacyl-CoA dehydratase (3-hydroxyoctanoyl-CoA) | (S)-3-Hydroxyoctanoyl-CoA ⇌ H2O + trans-Oct-2-enoyl-CoA | cytosol | 4.2.1.17 | Amazonia_massiliensis_MS4.RAST.CDS.3360 | -
3-hydroxyacyl-CoA dehydrogenase (3-oxodecanoyl-CoA) | 3-Oxodecanoyl-CoA + H+ + NADH ⇌ (S)-3-Hydroxydecanoyl-CoA + NAD+ | cytosol | 1.1.1.35 | unknown gene and (Amazonia_massiliensis_MS4.RAST.CDS.240 or Amazonia_massiliensis_MS4.RAST.CDS.1893) | -
3-hydroxyacyl-CoA dehydratase (3-hydroxydecanoyl-CoA) | (S)-3-Hydroxydecanoyl-CoA ⇌ trans-Dec-2-enoyl-CoA + H2O | cytosol | 4.2.1.17 | Amazonia_massiliensis_MS4.RAST.CDS.3360 | -
3-hydroxyacyl-CoA dehydrogenase (3-oxododecanoyl-CoA) | 3-Oxododecanoyl-CoA + H+ + NADH ⇌ (S)-3-Hydroxydodecanoyl-CoA + NAD+ | cytosol | 1.1.1.35 | unknown gene and (Amazonia_massiliensis_MS4.RAST.CDS.1893 or Amazonia_massiliensis_MS4.RAST.CDS.240) | -
3-hydroxyacyl-CoA dehydratase (3-hydroxydodecanoyl-CoA) | (S)-3-Hydroxydodecanoyl-CoA ⇌ trans-Dodec-2-enoyl-CoA + H2O | cytosol | 4.2.1.17 | Amazonia_massiliensis_MS4.RAST.CDS.3360 | -
3-hydroxyacyl-CoA dehydrogenase (3-oxotetradecanoyl-CoA) | 3-Oxotetradecanoyl-CoA + H+ + NADH ⇌ (S)-3-Hydroxytetradecanoyl-CoA + NAD+ | cytosol | 1.1.1.35 | unknown gene and (Amazonia_massiliensis_MS4.RAST.CDS.240 or Amazonia_massiliensis_MS4.RAST.CDS.1893) | -
3-hydroxyacyl-CoA dehydratase (3-hydroxytetradecanoyl-CoA) | (S)-3-Hydroxytetradecanoyl-CoA ⇌ H2O + trans-Tetradec-2-enoyl-CoA | cytosol | 4.2.1.17 | Amazonia_massiliensis_MS4.RAST.CDS.3360 | -
3-hydroxyacyl-CoA dehydrogenase (3-oxohexadecanoyl-CoA) | 3-oxopalmitoyl-CoA(4-) + H+ + NADH ⇌ (S)-3-Hydroxyhexadecanoyl-CoA + NAD+ | cytosol | 1.1.1.35 | (Amazonia_massiliensis_MS4.RAST.CDS.1893 or Amazonia_massiliensis_MS4.RAST.CDS.240) and unknown gene | -
3-hydroxyacyl-CoA dehydratase (3-hydroxyhexadecanoyl-CoA) | (S)-3-Hydroxyhexadecanoyl-CoA ⇌ H2O + trans-Hexadec-2-enoyl-CoA | cytosol | 4.2.1.17 | Amazonia_massiliensis_MS4.RAST.CDS.3360 | -
3-hydroxyadipyl-CoA dehydrogenase (NADH) | (3S)-3-Hydroxyadipyl-CoA + NAD+ → H+ + NADH + 3-Oxoadipyl-CoA | cytosol | 1.1.1.35 | (Amazonia_massiliensis_MS4.RAST.CDS.240 or Amazonia_massiliensis_MS4.RAST.CDS.1893) and unknown gene | -
beta-ketoacyl-ACP synthase | Acetyl-ACP + H+ + Malonyl-[acyl-carrier protein] → acyl carrier protein + Acetoacetyl-ACP + CO2 | cytosol | 2.3.1.41 | Amazonia_massiliensis_MS4.RAST.CDS.374 and Amazonia_massiliensis_MS4.RAST.CDS.379 | -
3-oxoacyl-[acyl-carrier-protein] reductase (n-C4:0) | Acetoacetyl-ACP + H+ + NADPH ⇌ (3R)-3-Hydroxyacyl-[acyl-carrier protein] + NADP+ | cytosol | 1.1.1.100 | Amazonia_massiliensis_MS4.RAST.CDS.50 or Amazonia_massiliensis_MS4.RAST.CDS.201 or Amazonia_massiliensis_MS4.RAST.CDS.3772 or Amazonia_massiliensis_MS4.RAST.CDS.902 or Amazonia_massiliensis_MS4.RAST.CDS.1503 or Amazonia_massiliensis_MS4.RAST.CDS.814 or Amazonia_massiliensis_MS4.RAST.CDS.376 or Amazonia_massiliensis_MS4.RAST.CDS.241 or Amazonia_massiliensis_MS4.RAST.CDS.3122 or Amazonia_massiliensis_MS4.RAST.CDS.694 or Amazonia_massiliensis_MS4.RAST.CDS.243 | -